Path2Models BMID000000142407: Folate biosynthesis
Organism: Helicobacter pylori (strain ATCC 700392 / 26695)
19 reactions and 13 genes.
The model assigns no subsystems; reactions are grouped by the KEGG pathway of their KEGG reaction, so a group may be only a fragment of its pathway. Arrows are two-way because the pipeline did not curate directions.

reaction | equation | compartment | EC | gene rule | PMID
MNXR30623_i: chorismate:L-glutamine aminotransferase | chorismate(2-) + L-glutamine zwitterion <-> 4-amino-4-deoxychorismate(1-) + L-glutamate | intracellular | 2.6.1.85 | C694_01480 | -
MNXR467_i: 4-amino-4-deoxychorismate pyruvate-lyase | H(+) + pyruvate + 4-aminobenzoate <-> 4-amino-4-deoxychorismate(1-) | intracellular | 4.1.3.38 | C694_01480 | -
MNXR36005_i: Tetrahydrofolyl-[Glu](n):L-glutamate gamma-ligase (ADP-forming) | Tetrahydrofolyl-[Glu](n) + ATP + L-glutamate <-> Tetrahydrofolyl-[Glu](n) + ADP + phosphate | intracellular | 6.3.2.17 | C694_08005 | -
MNXR55940_i: Tetrahydrofolate:L-glutamate gamma-ligase (ADP-forming) | ATP + (6S)-5,6,7,8-tetrahydrofolate + L-glutamate <-> a tetrahydrofolate-glutamate + ADP + phosphate | intracellular | 6.3.2.17 | C694_08005 | -
MNXR32670_i: 7,8-dihydropteroate:L-glutamate ligase (ADP-forming) | H(+) + dihydrofolate(2-) + ADP + phosphate <-> ATP + L-glutamate + 7,8-dihydropteroate | intracellular | 6.3.2.12, 6.3.2.17 | C694_08005 | -
MNXR55231_i: 2-amino-4-hydroxy-6-hydroxymethyl-7,8-dihydropteridine-diphosphate:4-aminobenzoate 2-amino-4-hydroxydihydropteridine-6-methenyltransferase | 2-Amino-4-hydroxy-6-hydroxymethyl-7,8-dihydropteridine diphosphate + 4-aminobenzoate <-> diphosphate(3-) + 7,8-dihydropteroate | intracellular | 2.5.1.15 | C694_06360 | -
MNXR1587_i: 2-amino-4-hydroxy-6-hydroxymethyl-7,8-dihydropteridine:4-aminobenzoate 2-amino-4-hydroxydihydropteridine-6-methenyltransferase | H2O + 7,8-dihydropteroate <-> 4-aminobenzoate + 2-amino-6-(hydroxymethyl)-7,8-dihydropteridin-4-ol | intracellular | 2.5.1.15 | C694_06360 | -
MNXR55638_i: ATP:2-amino-4-hydroxy-6-hydroxymethyl-7,8-dihydropteridine 6'-pyrophosphotransferase | H(+) + 2-Amino-4-hydroxy-6-hydroxymethyl-7,8-dihydropteridine diphosphate + AMP <-> ATP + 2-amino-6-(hydroxymethyl)-7,8-dihydropteridin-4-ol | intracellular | 2.7.6.3 | C694_05360 | -
MNXR1567_i: 2-amino-4-hydroxy-6-(D-erythro-1,2,3-trihydroxypropyl)-7,8-dihydropteridine glycolaldehyde-lyase | 7,8-dihydroneopterin <-> glycolaldehyde + 2-amino-6-(hydroxymethyl)-7,8-dihydropteridin-4-ol | intracellular | 4.1.2.25 | C694_07820 | -
MNXR61132_i: GTP 8,9-lyase (cyclic pyranopterin monophosphate-forming) | H2O + GTP <-> diphosphate(3-) + cyclic pyranopterin monophosphate hydrate | intracellular | 4.1.99.18 | C694_03945 or C694_04090 | -
MNXR61133_i: R09395 | cyclic pyranopterin monophosphate hydrate + 2 a sulfur acceptor <-> Molybdopterin | intracellular | - | C694_04100 or C694_04105 | -
MNXR59148_i: GTP 8,9-hydrolase | H(+) + H2O + GTP <-> Formamidopyrimidine nucleoside triphosphate | intracellular | 3.5.4.16 | C694_04775 | -
MNXR59764_i: formamidopyrimidine nucleoside triphosphate amidohydrolase | H2O + Formamidopyrimidine nucleoside triphosphate <-> 2 H(+) + formate + triaminopyrimidine triphosphate | intracellular | 3.5.4.16 | C694_04775 | -
MNXR59765_i: 2,5-Diaminopyrimidine nucleoside triphosphate mutase | H(+) + triaminopyrimidine triphosphate <-> 2,5-Diamino-6-(5'-triphosphoryl-3',4'-trihydroxy-2'-oxopentyl)- amino-4-oxopyrimidine | intracellular | 3.5.4.16 | C694_04775 | -
MNXR59688_i: 2-Amino-4-hydroxy-6-(erythro-1,2,3-trihydroxypropyl) dihydropteridine triphosphate hydrolase | H(+) + H2O + 7,8-dihydroneopterin 3'-triphosphate(4-) <-> 2,5-Diamino-6-(5'-triphosphoryl-3',4'-trihydroxy-2'-oxopentyl)- amino-4-oxopyrimidine | intracellular | 3.5.4.16 | C694_04775 | -
MNXR19155_i: 7-carboxy-7-carbaguanine:ammonia ligase (ADP-forming) | H(+) + H2O + 7-cyano-7-deazaguanine + ADP + phosphate <-> NH4(+) + ATP + 7-carboxy-7-deazaguanine | intracellular | 6.3.4.20 | C694_03305 | -
MNXR8748_i: 7-aminomethyl-7-carbaguanine:NADP+ oxidoreductase | 3 H(+) + 7-cyano-7-deazaguanine + 2 NADPH <-> 7-ammoniomethyl-7-deazaguanine + 2 NADP(+) | intracellular | 1.7.1.13 | C694_07305 | -
MNXR4511_i: 2-amino-4-hydroxy-6-(erythro-1,2,3-trihydroxypropyl) dihydropteridine triphosphate lyase | H(+) + triphosphate(4-) + 6-pyruvoyl-5,6,7,8-tetrahydropterin <-> H(+) + 7,8-dihydroneopterin 3'-triphosphate(4-) | intracellular | 4.2.3.12 | C694_04800 | -
MNXR19140_i: 7,8-dihydroneopterin 3'-triphosphate acetaldehyde-lyase (6-carboxy-5,6,7,8-tetrahydropterin and triphosphate-forming) | H(+) + H2O + 7,8-dihydroneopterin 3'-triphosphate(4-) <-> 2 H(+) + 6-carboxy-5,6,7,8-tetrahydropterin + triphosphate(4-) + acetaldehyde | intracellular | 4.1.2.50 | C694_04800 | -

Genes: C694_01480, C694_08005, C694_06360, C694_05360, C694_07820, C694_04775, C694_04800, C694_03945, C694_04090, C694_04100, C694_04105, C694_03305, C694_07305